SRR22360839_bin.14 (ParkinsonLab/Chicken_microbiome): ethylene glycol degradation
Organism: an organism or community that the file does not name
6 reactions and 2 genes.

- NAD + 1,2-Ethanediol <=> H+ + NADH + Glycolaldehyde in the cytosol. 1,2-Ethanediol:NAD+ oxidoreductase (EC 1.1.1.77), encoded by k141_13032_2514_1303.
- H2O + NAD + Glycolaldehyde <=> 2 H+ + NADH + Glycolate in the cytosol. glycolaldehyde:NAD+ oxidoreductase (EC 1.2.1.21), encoded by k141_126325_3345_1924.
- NAD + 1,2-Propanediol <=> H+ + NADH + L-Lactaldehyde in the cytosol. Propane-1,2-diol:NAD+ oxidoreductase (EC 1.1.1.77), encoded by k141_13032_2514_1303.
- H2O + NAD + L-Lactaldehyde => 2 H+ + NADH + L-Lactate in the cytosol. (S)-lactaldehyde:NAD+ oxidoreductase (EC 1.2.1.21), encoded by k141_126325_3345_1924.
- NAD + (2S)-propane-1,2-diol <=> H+ + NADH + L-Lactaldehyde in the cytosol. (S)-Propane-1,2-diol:NAD+ oxidoreductase (EC 1.1.1.77), encoded by k141_13032_2514_1303.
- NAD + (R)-1,2-Propanediol <=> H+ + NADH + D-Lactaldehyde in the cytosol. (R)-Propane-1,2-diol:NAD+ oxidoreductase (EC 1.1.1.77), encoded by k141_13032_2514_1303.

Genes: k141_126325_3345_1924, k141_13032_2514_1303